One subsystem of AGORA2 Campylobacter jejuni subsp jejuni 6399, a genome-scale metabolic model of Campylobacter jejuni subsp jejuni 6399, version 2.01: 5 reactions and 7 genes.

- H2O + 1-phosphatidyl-1D-myo-inositol 3,4-bisphosphate(5-) → 1-phosphatidyl-1D-myo-inositol 3-phosphate(3-) + phosphate in the cytosol. 1-Phosphatidyl-1D-Myo-Inositol-3, 4-Bisphosphate 4-Phosphohydrolase (EC 3.1.3.66), encoded by CJMHH3_RS00655.
- ATP + 1D-myo-inositol 1,4,5-trisphosphate(6-) → ADP + H+ + 1D-myo-inositol 1,3,4,5-tetrakisphosphate(8-) in the cytosol. Inositol-1, 4, 5-Trisphosphate 3-Kinase, encoded by WP_002852582.1 or CJMHH3_RS01380.
- H2O + 1D-myo-Inositol 3,4-bisphosphate → 1D-myo-inositol 3-phosphate(2-) + phosphate in the cytosol. Inositol-3, 4-Bisphosphate 4-Phosphatase (EC 3.1.3.66), encoded by CJMHH3_RS00655.
- H2O + myo-inositol hexakisphosphate(12-) ⇌ myo-inositol 1,3,4,5,6-pentakisphosphate(10-) + phosphate in the cytosol. myo-Inositol-hexakisphosphate 6-phosphohydrolase, encoded by CJMHH3_RS00670 or CJMHH3_RS01930 or CJMHH3_RS06955.
- ATP + 1-phosphatidyl-1D-myo-inositol 4-phosphate(3-) ⇌ ADP + H+ + phosphatidylinositol 4,5-bisphosphate in the cytosol. ATP:1-phosphatidyl-1D-myo-inositol-4-phosphate 5-phosphotransferase, encoded by WP_002864780.1.

Genes: CJMHH3_RS00655, WP_002852582.1, CJMHH3_RS01380, CJMHH3_RS00670, CJMHH3_RS01930, CJMHH3_RS06955, WP_002864780.1

Subsystem: Inositol phosphate metabolism